Fructose and mannose metabolism in an organism or community that the file does not name
Subsystem of 1121114.32.PATRIC.KEGGprot.bhi (csbl/cdifficile_diet_interactions), a genome-scale metabolic model of an organism or community that the file does not name. It holds 18 reactions and 51 genes.
The model file names no subsystems; reactions are grouped by the subsystem or pathway that their identifiers have in BiGG, VMH, KEGG or MetaCyc, so a group may be only a fragment of its pathway.
Gene identifiers with a prefix, such as bacc:BRDCF_p2238, appear to be sequence matches in KEGG and can belong to other species.

1. D-Glucitol:NAD+ 2-oxidoreductase, EC 1.1.1.124, 1.1.1.138, 1.1.1.14
   NAD + Sorbitol <-> NADH + H+ + D-Fructose  (cytosol)
   Genes: bacc:BRDCF_p2238 or bpro:PMF13cell1_02737 or bpro:PMF13cell1_00599 or baci:B1NLA3E_07285 or ppsc:EHS13_10115 or ppsc:EHS13_10120 or bpro:PMF13cell1_02530 or cbei:LF65_00606 or csci:HDCHBGLK_02272 or clb:Clo1100_3250 or bpro:PMF13cell1_02942 or bpro:PMF13cell1_02736 or emt:CPZ25_011375 or sali:L593_05995 or str:Sterm_3405 or bpro:PMF13cell1_05559

2. Protein-N(pai)-phosphohistidine:sugar N(pai)-phosphotransferase, EC 2.7.1.69
   D-Fructose + Protein N-pros-phosphohistidine <-> D-fructose-1-phosphate + Protein histidine  (cytosol)
   Genes: bpro:PMF13cell1_01192

3. D-Fructose 1-phosphate D-glyceraldehyde-3-phosphate-lyase, EC 4.1.2.13
   D-fructose-1-phosphate <-> D-Glyceraldehyde + Glycerone-phosphate  (cytosol)
   Genes: csci:HDCHBGLK_02271 or bpro:PMF13cell1_02174 or bpro:PMF13cell1_03263 or bpro:PMF13cell1_00232 or bpro:PMF13cell1_00598 or bpro:PMF13cell1_03467 or bpro:PMF13cell1_05538

4. L-Rhamnulose-1-phosphate lactaldehyde-lyase, EC 4.1.2.19
   L-Rhamnulose 1-phosphate <-> L-Lactaldehyde + Glycerone-phosphate  (cytosol)
   Genes: bpro:PMF13cell1_02020

5. L-Fuculose-1-Phosphate Lactaldehyde-Lyase, EC 4.1.2.17
   L-Fuculose1-phosphate <-> Glycerone-phosphate + L-Lactaldehyde  (cytosol)
   Genes: bpro:PMF13cell1_02384 or rpne:NCTC8284_00979

6. Fructose-1-Phosphate Kinase, EC 2.7.1.56
   ATP + D-fructose-1-phosphate <-> ADP + H+ + D-fructose-1,6-bisphosphate  (cytosol)
   Genes: bpro:PMF13cell1_01193

7. Protein-N(pai)-phosphohistidine:sugar N(pai)-phosphotransferase, EC 2.7.1.69
   beta-D-Mannose + Protein N-pros-phosphohistidine <-> D-mannose-6-phosphate + Protein histidine  (cytosol)
   Genes: lzh:D1B17_12095 or lpq:AF91_15385

8. D-mannose-6-phosphate aldose-ketose-isomerase, EC 5.3.1.8
   D-mannose-6-phosphate <-> 6-O-phosphonato-beta-D-fructofuranose  (cytosol)
   Genes: srm:SRM_01482 or byl:A4V09_07530 or abam:B1s21122_02915

9. Diphosphate:Beta-D-Fructose-6-Phosphate 1-Phosphotransferase, EC 2.7.1.90
   PPi + 6-O-phosphonato-beta-D-fructofuranose <-> Phosphate + H+ + 1,6-di-O-phosphonato-beta-D-fructofuranose  (cytosol)
   Genes: bpro:PMF13cell1_03252 or bpro:PMF13cell1_04818 or bpro:PMF13cell1_00721

10. ATP:D-fructose 6-phosphotransferase, EC 2.7.1.1, 2.7.1.4
   ATP + D-Fructose <-> ADP + H+ + 6-O-phosphonato-beta-D-fructofuranose  (cytosol)
   Genes: bpro:PMF13cell1_00812 or cthm:CFE_0367

11. D-Mannose 6-phosphate 1,6-phosphomutase, EC 5.4.2.8
   D-Mannose1-phosphate <-> D-mannose-6-phosphate  (cytosol)
   Genes: bpro:PMF13cell1_03479

12. Protein-N(pai)-phosphohistidine:sugar N(pai)-phosphotransferase, EC 2.7.1.69
   D-Mannitol + Protein N-pros-phosphohistidine <-> 1-O-phosphonato-D-mannitol + Protein histidine  (cytosol)
   Genes: dat:HRM2_08670

13. ATP:D-allose 6-phosphotransferase, EC 2.7.1.55
   D-Allose + ATP <-> D-Allose 6-phosphate + ADP + H+  (cytosol)
   Genes: bpro:PMF13cell1_01619

14. D-Allose-6-Phosphate Aldose-Ketose-Isomerase, EC 5.3.1.-
   D-Allose 6-phosphate <-> Allulose 6-phosphate  (cytosol)
   Genes: bpro:PMF13cell1_01508 or bpro:PMF13cell1_02476 or sde:Sde_0612 or bpro:PMF13cell1_00234 or pcay:FRD00_24375

15. L-Rhamnose ketol-isomerase, EC 5.3.1.14
   alpha-L-Rhamnose <-> L-Rhamnulose  (cytosol)
   Genes: bpro:PMF13cell1_02019

16. ATP:L-rhamnulose 1-phosphotransferase, EC 2.7.1.5
   ATP + L-Rhamnulose <-> ADP + H+ + L-Rhamnulose 1-phosphate  (cytosol)
   Genes: bpro:PMF13cell1_02018 or bpro:PMF13cell1_02383

17. Mannose-1-Phosphate Guanylyltransferase, EC 2.7.7.13
   D-Mannose1-phosphate + GTP -> PPi + GDP-mannose  (cytosol)
   Genes: ful:C4N20_04100

18. L-Fucose Aldose-Ketose-Isomerase, EC 5.3.1.25, 5.3.1.3
   L-Fucose <-> L-Fuculose  (cytosol)
   Genes: bpro:PMF13cell1_02382